One subsystem of NP_bin_8_pep (JianfengLiu1/Biohydrogen_GEMs_iMeta), a genome-scale metabolic model of an organism or community that the file does not name: 58 reactions and 11 genes.
The model file names no subsystems; reactions are grouped by the subsystem or pathway that their identifiers have in BiGG, VMH, KEGG or MetaCyc, so a group may be only a fragment of its pathway.

1. 1,2 diacylglycerol transport via flipping (periplasm to cytoplasm, n-C12:0)
   1,2-Diacyl-sn-glycerol (didodecanoyl, n-C12:0) [periplasm] → 1,2-Diacyl-sn-glycerol (didodecanoyl, n-C12:0) [cytosol]

2. 1,2 diacylglycerol transport via flipping (periplasm to cytoplasm, n-C14:0)
   1,2-Diacyl-sn-glycerol (ditetradecanoyl, n-C14:0) [periplasm] → 1,2-Diacyl-sn-glycerol (ditetradecanoyl, n-C14:0) [cytosol]

3. 2-Acyl-sn-glycero-3-phosphoethanolamine (n-C12:0) transporter via facilitated diffusion (periplasm)
   2-Acyl-sn-glycero-3-phosphoethanolamine (n-C12:0) [periplasm] → 2-Acyl-sn-glycero-3-phosphoethanolamine (n-C12:0) [cytosol]

4. 2-Acyl-sn-glycero-3-phosphoethanolamine (n-C14:0) transporter via facilitated diffusion (periplasm)
   2-Acyl-sn-glycero-3-phosphoethanolamine (n-C14:0) [periplasm] → 2-Acyl-sn-glycero-3-phosphoethanolamine (n-C14:0) [cytosol]

5. 2-Acyl-sn-glycero-3-phosphoethanolamine (n-C14:1) transporter via facilitated diffusion (periplasm)
   2-Acyl-sn-glycero-3-phosphoethanolamine (n-C14:1) [periplasm] → 2-Acyl-sn-glycero-3-phosphoethanolamine (n-C14:1) [cytosol]

6. 2-Acyl-sn-glycero-3-phosphoethanolamine (n-C16:0) transporter via facilitated diffusion (periplasm)
   2-Acyl-sn-glycero-3-phosphoethanolamine (n-C16:0) [periplasm] → 2-Acyl-sn-glycero-3-phosphoethanolamine (n-C16:0) [cytosol]

7. 2-Acyl-sn-glycero-3-phosphoethanolamine (n-C16:1) transporter via facilitated diffusion (periplasm)
   2-Acyl-sn-glycero-3-phosphoethanolamine (n-C16:1) [periplasm] → 2-Acyl-sn-glycero-3-phosphoethanolamine (n-C16:1) [cytosol]

8. 2-Acyl-sn-glycero-3-phosphoethanolamine (n-C18:0) transporter via facilitated diffusion (periplasm)
   2-Acyl-sn-glycero-3-phosphoethanolamine (n-C18:0) [periplasm] → 2-Acyl-sn-glycero-3-phosphoethanolamine (n-C18:0) [cytosol]

9. 2-Acyl-sn-glycero-3-phosphoethanolamine (n-C18:1) transporter via facilitated diffusion (periplasm)
   2-Acyl-sn-glycero-3-phosphoethanolamine (n-C18:1) [periplasm] → 2-Acyl-sn-glycero-3-phosphoethanolamine (n-C18:1) [cytosol]

10. 2-Acyl-sn-glycero-3-phosphoglycerol (n-C12:0) transporter via facilitated diffusion (periplasm)
   2-Acyl-sn-glycero-3-phosphoglycerol (n-C12:0) [periplasm] → 2-Acyl-sn-glycero-3-phosphoglycerol (n-C12:0) [cytosol]

11. 2-Acyl-sn-glycero-3-phosphoglycerol (n-C14:0) transporter via facilitated diffusion (periplasm)
   2-Acyl-sn-glycero-3-phosphoglycerol (n-C14:0) [periplasm] → 2-Acyl-sn-glycero-3-phosphoglycerol (n-C14:0) [cytosol]

12. 2-Acyl-sn-glycero-3-phosphoglycerol (n-C14:1) transporter via facilitated diffusion (periplasm)
   2-Acyl-sn-glycero-3-phosphoglycerol (n-C14:1) [periplasm] → 2-Acyl-sn-glycero-3-phosphoglycerol (n-C14:1) [cytosol]

13. 2-Acyl-sn-glycero-3-phosphoglycerol (n-C16:0) transporter via facilitated diffusion (periplasm)
   2-Acyl-sn-glycero-3-phosphoglycerol (n-C16:0) [periplasm] → 2-Acyl-sn-glycero-3-phosphoglycerol (n-C16:0) [cytosol]

14. 2-Acyl-sn-glycero-3-phosphoglycerol (n-C16:1) transporter via facilitated diffusion (periplasm)
   2-Acyl-sn-glycero-3-phosphoglycerol (n-C16:1) [periplasm] → 2-Acyl-sn-glycero-3-phosphoglycerol (n-C16:1) [cytosol]

15. 2-Acyl-sn-glycero-3-phosphoglycerol (n-C18:0) transporter via facilitated diffusion (periplasm)
   2-Acyl-sn-glycero-3-phosphoglycerol (n-C18:0) [periplasm] → 2-Acyl-sn-glycero-3-phosphoglycerol (n-C18:0) [cytosol]

16. 2-Acyl-sn-glycero-3-phosphoglycerol (n-C18:1) transporter via facilitated diffusion (periplasm)
   2-Acyl-sn-glycero-3-phosphoglycerol (n-C18:1) [periplasm] → 2-Acyl-sn-glycero-3-phosphoglycerol (n-C18:1) [cytosol]

17. Acetoacetate transport via proton symport  (periplasm)
   Acetoacetate [periplasm] + H+ [periplasm] → Acetoacetate [cytosol] + H+ [cytosol]
   Genes: NP_bin_8_GM000293

18. Acetaldehyde reversible transport (periplasm)
   Acetaldehyde [periplasm] ⇌ Acetaldehyde [cytosol]
   Genes: none (spontaneous)

19. L-aspartate transport in via proton symport (periplasm)
   L-Aspartate [periplasm] + H+ [periplasm] → L-Aspartate [cytosol] + H+ [cytosol]
   Genes: NP_bin_8_GM000353

20. Butyrate transport via proton symport, reversible (periplasm)
   Butyrate (n-C4:0) [periplasm] + H+ [periplasm] → Butyrate (n-C4:0) [cytosol] + H+ [cytosol]
   Genes: NP_bin_8_GM000293

21. CO2 transporter via diffusion (periplasm)
   CO2 [periplasm] ⇌ CO2 [cytosol]
   Genes: none (spontaneous)

22. Co transport via diffusion (periplasm to cytosol)
   Carbon monoxide [periplasm] ⇌ Carbon monoxide [cytosol]
   Genes: none (spontaneous)

23. D-alanine transport via ABC peptide transporter
   D-Alanine [periplasm] + ATP [cytosol] + H2O [cytosol] → ADP [cytosol] + D-Alanine [cytosol] + H+ [cytosol] + Phosphate [cytosol]

24. Ethanol reversible transport via diffusion (periplasm)
   Ethanol [periplasm] ⇌ Ethanol [cytosol]
   Genes: none (spontaneous)

25. L-glutamate transport via proton symport, reversible (periplasm)
   L-Glutamate [periplasm] + H+ [periplasm] → L-Glutamate [cytosol] + H+ [cytosol]
   Genes: NP_bin_8_GM000353

26. Glycerol transport via channel (periplasm)
   Glycerol [cytosol] ⇌ Glycerol [periplasm]
   Genes: none (spontaneous)

27. H2O transport via diffusion (periplasm)
   H2O [periplasm] ⇌ H2O [cytosol]
   Genes: NP_bin_8_GM001010 (can also be spontaneous)

28. Hexanoate transport via proton symport, reversible (periplasm)
   H+ [periplasm] + Hexanoate (n-C6:0) [periplasm] → H+ [cytosol] + Hexanoate (n-C6:0) [cytosol]
   Genes: NP_bin_8_GM000293

29. L-alanyl-D-glutamate transport in via proton symport (periplasm)
   L-alanine-D-glutamate [periplasm] + H+ [periplasm] → L-alanine-D-glutamate [cytosol] + H+ [cytosol]
   Genes: NP_bin_8_GM001086

30. L-lysine transport via ABC system (periplasm), EC 3.6.3.21
   ATP [cytosol] + H2O [cytosol] + L-Lysine [periplasm] → ADP [cytosol] + H+ [cytosol] + L-Lysine [cytosol] + Phosphate [cytosol]
   Genes: NP_bin_8_GM001434

31. Maltotetraose transport via ABC system (periplasm), EC 3.6.3
   ATP [cytosol] + H2O [cytosol] + Maltotetraose [periplasm] → ADP [cytosol] + H+ [cytosol] + Maltotetraose [cytosol] + Phosphate [cytosol]

32. Cytosine transport in via proton symport  periplasm
   5-Methylcytosine [periplasm] + H+ [periplasm] → 5-Methylcytosine [cytosol] + H+ [cytosol]

33. Methanol reversible transport via diffusion (periplasm)
   Methanol [periplasm] ⇌ Methanol [cytosol]
   Genes: none (spontaneous)

34. Ammonia transport out via proton antiport
   H+ [periplasm] + Ammonium [cytosol] → H+ [cytosol] + Ammonium [periplasm]
   Genes: NP_bin_8_GM001139

35. Phosphatidate transport via ABC system (n-C12:0, periplasm)
   ATP [cytosol] + H2O [cytosol] + 1,2-didodecanoyl-sn-glycerol 3-phosphate [cytosol] → ADP [cytosol] + H+ [cytosol] + 1,2-didodecanoyl-sn-glycerol 3-phosphate [periplasm] + Phosphate [cytosol]
   Genes: NP_bin_8_GM000455 or NP_bin_8_GM000830

36. Phosphatidate transport via ABC system (n-C14:0, periplasm)
   ATP [cytosol] + H2O [cytosol] + 1,2-ditetradecanoyl-sn-glycerol 3-phosphate [cytosol] → ADP [cytosol] + H+ [cytosol] + 1,2-ditetradecanoyl-sn-glycerol 3-phosphate [periplasm] + Phosphate [cytosol]
   Genes: NP_bin_8_GM000455 or NP_bin_8_GM000830

37. Phosphatidylethanolamine transport via ABC system (n-C12:0, periplasm)
   ATP [cytosol] + H2O [cytosol] + Phosphatidylethanolamine (didodecanoyl, n-C12:0) [cytosol] → ADP [cytosol] + H+ [cytosol] + Phosphatidylethanolamine (didodecanoyl, n-C12:0) [periplasm] + Phosphate [cytosol]
   Genes: NP_bin_8_GM000455 or NP_bin_8_GM000830

38. Phosphatidylethanolamine transport via ABC system (n-C14:0, periplasm)
   ATP [cytosol] + H2O [cytosol] + Phosphatidylethanolamine (ditetradecanoyl, n-C14:0) [cytosol] → ADP [cytosol] + H+ [cytosol] + Phosphatidylethanolamine (ditetradecanoyl, n-C14:0) [periplasm] + Phosphate [cytosol]
   Genes: NP_bin_8_GM000455 or NP_bin_8_GM000830

39. Phosphatidylethanolamine transport via ABC system (n-C14:1, periplasm)
   ATP [cytosol] + H2O [cytosol] + Phosphatidylethanolamine (ditetradec-7-enoyl, n-C14:1) [cytosol] → ADP [cytosol] + H+ [cytosol] + Phosphatidylethanolamine (ditetradec-7-enoyl, n-C14:1) [periplasm] + Phosphate [cytosol]
   Genes: NP_bin_8_GM000455 or NP_bin_8_GM000830

40. Phosphatidylethanolamine transport via ABC system (n-C16:0, periplasm)
   ATP [cytosol] + H2O [cytosol] + Phosphatidylethanolamine (dihexadecanoyl, n-C16:0) [cytosol] → ADP [cytosol] + H+ [cytosol] + Phosphatidylethanolamine (dihexadecanoyl, n-C16:0) [periplasm] + Phosphate [cytosol]
   Genes: NP_bin_8_GM000455 or NP_bin_8_GM000830

41. Phosphatidylethanolamine transport via ABC system (n-C16:1, periplasm)
   ATP [cytosol] + H2O [cytosol] + Phosphatidylethanolamine (dihexadec-9enoyl, n-C16:1) [cytosol] → ADP [cytosol] + H+ [cytosol] + Phosphatidylethanolamine (dihexadec-9enoyl, n-C16:1) [periplasm] + Phosphate [cytosol]
   Genes: NP_bin_8_GM000455 or NP_bin_8_GM000830

42. Phosphatidylethanolamine transport via ABC system (n-C18:0, periplasm)
   ATP [cytosol] + H2O [cytosol] + Phosphatidylethanolamine (dioctadecanoyl, n-C18:0) [cytosol] → ADP [cytosol] + H+ [cytosol] + Phosphatidylethanolamine (dioctadecanoyl, n-C18:0) [periplasm] + Phosphate [cytosol]
   Genes: NP_bin_8_GM000455 or NP_bin_8_GM000830

43. Phosphatidylethanolamine transport via ABC system (n-C18:1, periplasm)
   ATP [cytosol] + H2O [cytosol] + Phosphatidylethanolamine (dioctadec-11-enoyl, n-C18:1) [cytosol] → ADP [cytosol] + H+ [cytosol] + Phosphatidylethanolamine (dioctadec-11-enoyl, n-C18:1) [periplasm] + Phosphate [cytosol]
   Genes: NP_bin_8_GM000455 or NP_bin_8_GM000830

44. Phosphatidylglycerol transport via ABC system (n-C12:0, periplasm)
   ATP [cytosol] + H2O [cytosol] + Phosphatidylglycerol (didodecanoyl, n-C12:0) [cytosol] → ADP [cytosol] + H+ [cytosol] + Phosphatidylglycerol (didodecanoyl, n-C12:0) [periplasm] + Phosphate [cytosol]
   Genes: NP_bin_8_GM000455 or NP_bin_8_GM000830

45. Phosphatidylglycerol transport via ABC system (n-C14:0, periplasm)
   ATP [cytosol] + H2O [cytosol] + Phosphatidylglycerol (ditetradecanoyl, n-C14:0) [cytosol] → ADP [cytosol] + H+ [cytosol] + Phosphatidylglycerol (ditetradecanoyl, n-C14:0) [periplasm] + Phosphate [cytosol]
   Genes: NP_bin_8_GM000455 or NP_bin_8_GM000830

46. Phosphatidylglycerol transport via ABC system (n-C14:1, periplasm)
   ATP [cytosol] + H2O [cytosol] + Phosphatidylglycerol (ditetradec-7-enoyl, n-C14:1) [cytosol] → ADP [cytosol] + H+ [cytosol] + Phosphatidylglycerol (ditetradec-7-enoyl, n-C14:1) [periplasm] + Phosphate [cytosol]
   Genes: NP_bin_8_GM000455 or NP_bin_8_GM000830

47. Phosphatidylglycerol transport via ABC system (n-C16:0, periplasm)
   ATP [cytosol] + H2O [cytosol] + Phosphatidylglycerol (dihexadecanoyl, n-C16:0) [cytosol] → ADP [cytosol] + H+ [cytosol] + Phosphatidylglycerol (dihexadecanoyl, n-C16:0) [periplasm] + Phosphate [cytosol]
   Genes: NP_bin_8_GM000455 or NP_bin_8_GM000830

48. Phosphatidylglycerol transport via ABC system (n-C16:1, periplasm)
   ATP [cytosol] + H2O [cytosol] + Phosphatidylglycerol (dihexadec-9-enoyl, n-C16:1) [cytosol] → ADP [cytosol] + H+ [cytosol] + Phosphatidylglycerol (dihexadec-9-enoyl, n-C16:1) [periplasm] + Phosphate [cytosol]
   Genes: NP_bin_8_GM000455 or NP_bin_8_GM000830

49. Phosphatidylglycerol transport via ABC system (n-C18:0, periplasm)
   ATP [cytosol] + H2O [cytosol] + Phosphatidylglycerol (dioctadecanoyl, n-C18:0) [cytosol] → ADP [cytosol] + H+ [cytosol] + Phosphatidylglycerol (dioctadecanoyl, n-C18:0) [periplasm] + Phosphate [cytosol]
   Genes: NP_bin_8_GM000455 or NP_bin_8_GM000830

50. Phosphatidylglycerol transport via ABC system (n-C18:1, periplasm)
   ATP [cytosol] + H2O [cytosol] + Phosphatidylglycerol (dioctadec-11-enoyl, n-C18:1) [cytosol] → ADP [cytosol] + H+ [cytosol] + Phosphatidylglycerol (dioctadec-11-enoyl, n-C18:1) [periplasm] + Phosphate [cytosol]
   Genes: NP_bin_8_GM000455 or NP_bin_8_GM000830

51. Phosphatidylglycerophosphate transport via ABC system (n-C12:0, periplasm)
   ATP [cytosol] + H2O [cytosol] + Phosphatidylglycerophosphate (didodecanoyl, n-C12:0) [cytosol] → ADP [cytosol] + H+ [cytosol] + Phosphatidylglycerophosphate (didodecanoyl, n-C12:0) [periplasm] + Phosphate [cytosol]
   Genes: NP_bin_8_GM000455 or NP_bin_8_GM000830

52. Phosphatidylglycerophosphate transport via ABC system (n-C14:0, periplasm)
   ATP [cytosol] + H2O [cytosol] + Phosphatidylglycerophosphate (ditetradecanoyl, n-C14:0) [cytosol] → ADP [cytosol] + H+ [cytosol] + Phosphatidylglycerophosphate (ditetradecanoyl, n-C14:0) [periplasm] + Phosphate [cytosol]
   Genes: NP_bin_8_GM000455 or NP_bin_8_GM000830

53. Phosphate transport in via three Na+ symporter (periplasm)
   3 Sodium [periplasm] + Phosphate [periplasm] → 3 Sodium [cytosol] + Phosphate [cytosol]

54. Inorganic diphosphatase (one proton translocation) (periplasm), EC 3.6.1.1
   H2O [cytosol] + Diphosphate [cytosol] → H+ [periplasm] + 2 Phosphate [cytosol]
   Genes: NP_bin_8_GM001031

55. L-Prolinylglycine (Pro-Gly) transport via ABC system (periplasm)
   ATP [cytosol] + H2O [cytosol] + L-Prolinylglycine [periplasm] → ADP [cytosol] + H+ [cytosol] + Phosphate [cytosol] + L-Prolinylglycine [cytosol]

56. Zinc transport out via antiport (periplasm)
   H+ [periplasm] + Potassium [periplasm] + Zinc [cytosol] → H+ [cytosol] + Potassium [cytosol] + Zinc [periplasm]
   Genes: NP_bin_8_GM001358

57. Lactose transport via proton aniport (periplasm)
   H+ [periplasm] + Lactose [cytosol] → H+ [cytosol] + Lactose [periplasm]
   Genes: NP_bin_8_GM001244

58. Lactose transport via proton symport (periplasm)
   H+ [periplasm] + Lactose [periplasm] → H+ [cytosol] + Lactose [cytosol]

Subsystem: Transport, Inner Membrane